Rhodobacter_sphaeroides_metabolic_model_iRsp1140 (Fxe/biomodels): Polyketide sugar unit biosynthesis
Organism: Cereibacter sphaeroides
4 reactions and 7 genes.

1. glucose-1-phosphate thymidylyltransferase
   dTTP + D-Glucose1-phosphate + H ⇌ Diphosphate + dTDP-glucose  (cytosol)
   Genes: RSP_3848

2. dTDP-glucose 4,6-dehydratase
   dTDP-glucose → 4,6-Dideoxy-4-oxo-dTDP-D-glucose + H2O  (cytosol)
   Genes: RSP_3844 or RSP_0514 or RSP_0160

3. dTDP-4-dehydrorhamnose 3,5-epimerase
   4,6-Dideoxy-4-oxo-dTDP-D-glucose ⇌ dTDP-4-dehydro-6-deoxy-L-mannose  (cytosol)
   Genes: RSP_0024 or RSP_3843

4. dTDP-4-dehydrorhamnose reductase
   dTDP-4-dehydro-6-deoxy-L-mannose + NADPH + H ⇌ dTDP-6-deoxy-L-mannose + NADP  (cytosol)
   Genes: RSP_3845